Exchange and demand reactions in an organism or community that the file does not name
Subsystem of model_updatedBiggDatabase (BioSystemsUM/bit-analysis), a genome-scale metabolic model of an organism or community that the file does not name. It holds 191 reactions.

Boundary reactions, extracellular space, both ways: mg2 e Magnesium; mn2 e Manganese; 5fthf e 5-Formyltetrahydrofolate; cro4 e Chromate; phe L e L-Phenylalanine; dhpt e Dihydropteroate; sel e Selenate; zn2 e Zinc; gly_glu__L_e_Gly glu L C7H11N2O5; Hb e Hemoglobin; so4 e Sulfate; glx e Glyoxylate; cl e Chloride; slnt e Selenite; glcn__D_e_D Gluconate C6H11O7; pi e Phosphate; cobalt2 e Co2+; mobd e Molybdate; 4ahmmp e 4-Amino-5-hydroxymethyl-2-methylpyrimidine; glu D e D-Glutamate; nh4 e Ammonium; meoh e Methanol; cu2 e Copper; ca2 e Calcium; mbdg_e_Beta Methylglucoside C7H14O6; glc D e D-Glucose; na1 e Sodium; k e Potassium; 4abz e 4-Aminobenzoate; lipoate e Lipoate; mthgxl e Methylglyoxal.
Boundary reactions, extracellular space, closed by default: gam e D-Glucosamine; hxan e Hypoxanthine; met L e L-Methionine; cys L e L-Cysteine; man e D-Mannose; gly e Glycine; spmd e Spermidine; ade e Adenine; nac e Nicotinate; adn e Adenosine; ins e Inosine; acnam e N-Acetylneuraminate; thm e Thiamin; pydxn e Pyridoxine; arg L e L-Arginine; ala L e L-Alanine; ptrc e Putrescine; uri e Uridine; etha e Ethanolamine; 4pyrdx e 4-Pyridoxate; gal e D-Galactose; glyc e Glycerol; ncam e Nicotinamide.
Boundary reactions, extracellular space, leaves the system: ibtol e Isobutanol; 2ameph e 2-Aminoethylphosphonate; mso3 e Methanesulfonate; csn e Cytosine; glcn e D-Gluconate; 4abut e 4-Aminobutanoate; 23dappa e 2,3-diaminopropionate; dad 2 e Deoxyadenosine; ura e Uracil; 2ddglcn e 2-Dehydro-3-deoxy-D-gluconate; dachi e Diacetylchitobiose; d23hb e 2,3-dihydroxybenzoate; cyst L e L-Cystathionine; acetone e Acetone; crn e L-Carnitine; mevR e (R)-mevalonate; man6pglyc e 2(alpha-D-Mannosyl-6-phosphate)-D-glycerate; arsni2_e_Arsenite AsH3O3; cu e Cu+; diact_e_Diacetyl C4H6O2; cit e Citrate; xtsn e Xanthosine; tyr L e L-Tyrosine; galt e Galactitol; so3 e Sulfite; glcr e D-Glucarate; pro L e L-Proline; mal L e L-Malate; succ e Succinate; ham e Hydroxylamine; escul e Esculin; tgt e Tagatose; gln L e L-Glutamine; dha e Dihydroxyacetone; a5pn e 5-aminopentanoate; btn e Biotin; sbt D e D-Sorbitol; dtbt e Dethiobiotin; fru e D-Fructose; cytd e Cytidine; val L e L-Valine; acac e Acetoacetate; glu L e L-Glutamate; cd2 e Cadmium; xan e Xanthine; ac e Acetate; lac D e D-Lactate; cellb e Cellobiose; dcyt e Deoxycytidine; orn e Ornithine; pser L e O-Phospho-L-serine; abg4 e 4-aminobenzoate-glutamate; inost e Myo-Inositol; lys L e L-Lysine; alaala e D-Alanyl-D-alanine; tre e Trehalose; rib D e D-Ribose; escut e Esculetin; arsna_e_Arsenate AsHO4; ser L e L-Serine; acgal e N-Acetyl-D-galactosamine; mal D e D-Malate; rmn e L-Rhamnose; trp L e L-Tryptophan; Lcyst e L-Cysteate; ppat e Phosphonate; ival e Isovalerate; isocap e Isocaproate; icit e Isocitrate; cys D e D-Cysteine; hqn e Hydroquinone; ad e Acetamide; lac L e L-Lactate; h2 e Hydrogen; ppi e Diphosphate; leu L e L-Leucine; fol e Folate; pyr e Pyruvate; 6pgc e 6-Phospho-D-gluconate; pep e Phosphoenolpyruvate; fum e Fumarate; asp L e L-Aspartate; btd_RR_e_ R R 2 3 Butanediol C4H10O2; xyl D e D-Xylose; 2pglyc e 2-Phosphoglycolate; gsn e Guanosine; arab L e L-Arabinose; uaccg e UDP-N-acetyl-3-O-(1-carboxyvinyl)-D-glucosamine; ala B e Beta-Alanine; mnl e D-Mannitol; pser D e D-O-Phosphoserine; gbbtn e Gamma-butyrobetaine; fuc e L-fuculose; no3 e Nitrate; akg e 2-Oxoglutarate; asn L e L-Asparagine; arsenb_e_ARSENOBETAINE C5H11AsO2; antim_e_Antimonite Sb; 3pg e 3-Phospho-D-glycerate; ctbt e Crotonobetaine; tagur e D-Tagaturonate; alltn e Allantoin; 5mtr e 5-Methylthio-D-ribose; acmana e N-Acetyl-D-mannosamine; tmam e Trimethylamine; ile L e L-Isoleucine; his L e L-Histidine; gua e Guanine; acgam e N-Acetyl-D-glucosamine; galur e D-Galacturonate; ser D e D-Serine; no2 e Nitrite; chor e Chorismate; m4po e 4-methylphenol; thr L e L-Threonine; hco3 e Bicarbonate; ferrich_e_Ferrichrome C24H38FeN9O11; citr L e L-Citrulline; ala D e D-Alanine; cbl2_e_Cob II alamin C62H88CoN13O14P; etoh e Ethanol; met D e D-Methionine; ferxa_e_Ferroxamine C25H46FeN6O8; pnto R e (R)-Pantothenate; for e Formate; ni2 e Nickel; glcur e D-Glucuronate; dhptd e 4,5-dihydroxy-2,3-pentanedione.
Boundary reactions, chloroplast, both ways: accoa h Acetyl-CoA.
Boundary reactions, cytosol, both ways: citr L c L-Citrulline; thbpt4acam c Tetrahydrobiopterin-4a-carbinolamine; dhbpt c 6,7-Dihydrobiopterin; thbpt c Tetrahydrobiopterin.
Boundary reactions, lysosome, leaves the system: hmz l Hemozoin.
Boundary reactions, cytosol, leaves the system: oxptn c 5-Oxopentanoate; hcys L c L-Homocysteine; gcald c Glycolaldehyde.